Cell wall biosynthesis in Cutibacterium acnes HL083PA1
Subsystem of AGORA2 Cutibacterium acnes HL083PA1, a genome-scale metabolic model of Cutibacterium acnes HL083PA1, version 2.01. It holds 51 reactions and 27 genes.

reaction | equation | compartment | EC | gene rule | PMID
R07384 | CMP + 2 proton + Plasmenylethanolamine ⇌ 1-Alkenyl-2-acylglycerol + CDP-ethanolamine(1-) | cytosol | - | HMPREF9585_RS02980 or WP_002520392.1 | -
CDP-glycerol polyglycerophosphate glycerophosphotransferase | N-Acetyl-beta-D-mannosaminyl-1,4-N-acetyl-D- glucosaminyldiphosphoundecaprenol + 45 CDPglycerol ⇌ 45 CMP + 45 proton + Prenol-45n teichoic acid | cytosol | - | - | -
D-alanine-polyphosphoribitol ligase | 45 D-alanine + 45 ATP + Prenol-45n teichoic acid → 45 AMP + 45 Water + 45 Diphosphate + Prenol-45n teichoic acid-alanine substituted | cytosol | - | - | -
Teichoic acid D-alanine substituted export | Peptidoglycan polymer (n-1 subunits) + Prenol-45n teichoic acid-alanine substituted ⇌ glycerol teichoic acid (n=45), linked, D-ala substituted + Undecaprenyl phosphate | cytosol | - | - | -
UDP-N-acetylglucosamine:undecaprenylphosphate N-acetylglucosamine -1-phosphate transferase | UDP-N-acetyl-alpha-D-glucosamine(2-) + Undecaprenyl phosphate → UMP + Undecaprenyl diphospho N-acetyl-glucosamine | cytosol | 2.7.8.33 | HMPREF9585_RS00645 | -
Minor teichoic acid synthesis (n=30) | Water + 30 UDP-N-acetyl-D-galactosamine(2-) + 30 UDPglucose ⇌ minor teichoic acid (acetylgalactosamine glucose phosphate, n=30) + 30 UDP + 30 UMP | cytosol | - | - | -
phospho-N-acetylmuramoyl-pentapeptide-transferase (gamma-glutamate) | UDP-N-acetylmuramoyl-L-alanyl-gamma-D-glutamyl-L-lysyl-D-alanyl-D-alanine + Undecaprenyl phosphate → Undecaprenyl-diphospho-N-acetylmuramoyl-L-alanyl-gamma-D-glutamyl-L-lysyl-D-alanyl-D-alanine + UMP | cytosol | 2.7.8.13 | HMPREF9585_RS02980 or WP_002520392.1 | -
UDP-N-acetylglucosamine-N-acetylmuramyl-(pentapeptide)pyrophosphoryl-undecaprenol N-acetylglucosamine transferase | Undecaprenyl-diphospho-N-acetylmuramoyl-L-alanyl-gamma-D-glutamyl-L-lysyl-D-alanyl-D-alanine + UDP-N-acetyl-alpha-D-glucosamine(2-) → proton + Undecaprenyl-diphospho-N-acetylmuramoyl-(N-acetylglucosamine)-L-alanyl-gamma-D-glutamyl-L-lysyl-D-alanyl-D-alanine + UDP | cytosol | 2.4.1.227 | (WP_002520393.1 or HMPREF9585_RS02965) or WP_002520505.1 | -
glutamine synthetase (uaaGgla) | ATP + Ammonium + Undecaprenyl-diphospho-N-acetylmuramoyl-(N-acetylglucosamine)-L-alanyl-gamma-D-glutamyl-L-lysyl-D-alanyl-D-alanine → ADP + proton + hydrogenphosphate + Undecaprenyl-diphospho-N-acetylmuramoyl-(N-acetylglucosamine)-L-alanyl-D-isoglutaminyl-L-lysyl-D-alanyl-D-alanine | cytosol | 6.3.1.2 | HMPREF9585_RS07925 or HMPREF9585_RS07890 | -
phospho-N-acetylmuramoyl-pentapeptide-transferase (meso-2,6-diaminopimelate) | Undecaprenyl phosphate + UDP-N-acetylmuramoyl-L-alanyl-D-glutamyl-meso-2,6-diaminopimeloyl-D-alanyl-D-alanine → Undecaprenyl-diphospho-N-acetylmuramoyl-L-alanyl-D-glutamyl-meso-2,6-diaminopimeloyl-D-alanyl-D-alanine + UMP | cytosol | 2.7.8.13 | HMPREF9585_RS02980 or WP_002520392.1 | -
UDP-N-acetylglucosamine-N-acetylmuramyl-(pentapeptide)pyrophosphoryl-undecaprenol N-acetylglucosamine transferase | UDP-N-acetyl-alpha-D-glucosamine(2-) + Undecaprenyl-diphospho-N-acetylmuramoyl-L-alanyl-D-glutamyl-meso-2,6-diaminopimeloyl-D-alanyl-D-alanine → proton + Undecaprenyl-diphospho-N-acetylmuramoyl-(N-acetylglucosamine)-L-ala-D-glu-meso-2,6-diaminopimeloyl-D-ala-D-ala + UDP | cytosol | 2.4.1.227 | (HMPREF9585_RS02965 or WP_002520393.1) or WP_002520505.1 | -
glutamine synthetase (uaagmda) | ATP + Ammonium + Undecaprenyl-diphospho-N-acetylmuramoyl-(N-acetylglucosamine)-L-ala-D-glu-meso-2,6-diaminopimeloyl-D-ala-D-ala → ADP + proton + hydrogenphosphate + Undecaprenyl-diphospho-N-acetylmuramoyl-(N-acetylglucosamine)-L-alanyl-D-glutaminyl-meso-2,6-diaminopimeloyl-D-alanyl-D-alanine | cytosol | 6.3.1.2 | HMPREF9585_RS07890 or HMPREF9585_RS07925 | -
Peptidoglycan subunit synthesis | Peptidoglycan polymer (n-1 subunits) + proton + Undecaprenyl-diphospho-N-acetylmuramoyl-(N-acetylglucosamine)-L-ala-D-glu-meso-2,6-diaminopimeloyl-D-ala-D-ala → Peptidoglycan polymer (n subunits) + Carbon dioxide + Undecaprenyl diphosphate | cytosol | - | HMPREF9585_RS04955 or HMPREF9585_RS09485 or HMPREF9585_RS09490 | -
undecaprenyl-diphosphatase | Water + Undecaprenyl diphosphate → proton + hydrogenphosphate + Undecaprenyl phosphate | cytosol | 3.6.1.27 | HMPREF9585_RS10725 or WP_002516473.1 | -
Teichoic acid glucose substituted export | Peptidoglycan polymer (n-1 subunits) + Prenol-45n teichoic acid-glucose substituted ⇌ glycerol teichoic acid (n=45), linked, glucose substituted + Undecaprenyl phosphate | cytosol | - | - | -
Teichoic acid unsubstituted export | Peptidoglycan polymer (n-1 subunits) + Prenol-45n teichoic acid ⇌ glycerol teichoic acid (n=45), linked, unsubstituted + Undecaprenyl phosphate | cytosol | - | - | -
Polyglycerol-phosphate alpha-glucosyltransferase | Prenol-45n teichoic acid + 45 UDPglucose ⇌ 45 proton + Prenol-45n teichoic acid-glucose substituted + 45 UDP | cytosol | - | - | -
Ethanolamine ammonia-lyase | Ethanolamine → Acetaldehyde + Ammonium | cytosol | 4.3.1.7 | HMPREF9585_RS04585 or WP_002519663.1 | -
glucosamine-1-phosphate N-acetyltransferase | Acetyl-CoA + D-Glucosamine 1-phosphate → N-Acetyl-D-glucosamine 1-phosphate + Coenzyme A + proton | cytosol | 2.3.1.157 | 765087.3.1223_5_4.peg or 765087.3.1944_5_4.peg | -
glutamine synthetase (uaaAgld) | ATP + Ammonium + Undecaprenyl-diphospho-N-acetylmuramoyl-(N-acetylglucosamine)-L-alanyl-D-glutamyl-L-lysyl-D-alanyl-D-alanine → ADP + proton + hydrogenphosphate + Undecaprenyl-diphospho-N-acetylmuramoyl-(N-acetylglucosamine)-L-alanyl-D-glutaminyl-L-lysyl-D-alanyl-D-alanine | cytosol | 6.3.1.2 | HMPREF9585_RS07925 or HMPREF9585_RS07890 | -
isoheptadecanoyl-UDP-glucosyltransferase (monoglucosyl) | 1,2-Diisoheptadecanoyl-sn-glycerol + UDPglucose ⇌ proton + Monoglucosyl-1,2 diisoheptadecanoylglycerol + UDP | cytosol | - | - | -
isoheptadecanoyl-UDP-glucosyltransferase (diglucosyl) | Monoglucosyl-1,2 diisoheptadecanoylglycerol + UDPglucose ⇌ Diglucosyl-1,2 diisoheptadecanoylglycerol + proton + UDP | cytosol | - | - | -
isoheptadecanoyl-lipoteichoic acid synthesis (n=24), linked, unsubstituted | 24 CDPglycerol + Diglucosyl-1,2 diisoheptadecanoylglycerol ⇌ 24 CMP + 24 proton + Isoheptadecanoyllipoteichoic acid (n=24), linked, unsubstituted | cytosol | 2.7.8.12 | - | -
Isoheptadecanoyl-lipoteichoic acid synthesis n=24 linked glucose substituted | Isoheptadecanoyllipoteichoic acid (n=24), linked, unsubstituted + 24 UDPglucose ⇌ 24 proton + Isoheptadecanoyllipoteichoic acid (n=24), linked, glucose substituted + 24 UDP | cytosol | - | - | -
Isoheptadecanoyl-lipoteichoic acid synthesis n=24 unlinked D-alanine substituted | 24 D-alanine + 24 ATP + Isoheptadecanoyllipoteichoic acid (n=24), linked, unsubstituted → 24 AMP + 24 Water + Isoheptadecanoyllipoteichoic acid (n=24), linked, D-alanine substituted + 24 Diphosphate | cytosol | - | - | -
isoheptadecanoyl-lipoteichoic acid synthesis (n=24), linked, N-acetylglucosamine substituted | Isoheptadecanoyllipoteichoic acid (n=24), linked, unsubstituted + 24 UDP-N-acetyl-alpha-D-glucosamine(2-) ⇌ 24 proton + Isoheptadecanoyllipoteichoic acid (n=24), linked, N-acetyl-D-glucosamine + 24 UDP | cytosol | 2.7.8.- | HMPREF9585_RS00645 | -
phosphoglucosamine mutase | D-Glucosamine 1-phosphate ⇌ D-Glucosamine 6-phosphate | cytosol | 5.4.2.10 | 765087.3.1641_3.peg | -
Stearoyl-UDP-glucosyltransferase monoglucosyl | 1,2-Diacyl-sn-glycerol (dioctadecanoyl, n-C18:0) + UDPglucose → proton + Monoglucosyl-1,2 distearoylglycerol + UDP | cytosol | - | - | -
Stearoyl-UDP-glucosyltransferase diglucosyl | Monoglucosyl-1,2 distearoylglycerol + UDPglucose → Diglucosyl-1,2 distearoylglycerol + proton + UDP | cytosol | - | - | -
stearoyl-lipoteichoic acid synthesis (n=24), linked, unsubstituted | 24 CDPglycerol + Diglucosyl-1,2 distearoylglycerol ⇌ 24 CMP + 24 proton + Stearoyllipoteichoic acid (n=24), linked, unsubstituted | cytosol | 2.7.8.12 | - | -
Stearoyl-lipoteichoic acsd synthesis n=24 linked glucose substituted | Stearoyllipoteichoic acid (n=24), linked, unsubstituted + 24 UDPglucose ⇌ 24 proton + Stearoyllipoteichoic acid (n=24), linked, glucose substituted + 24 UDP | cytosol | - | - | -
Stearoyl-lipoteichoic acid synthesis n=24 unlinked D-alanine substituted | 24 D-alanine + 24 ATP + Stearoyllipoteichoic acid (n=24), linked, unsubstituted → 24 AMP + 24 Water + 24 Diphosphate + Stearoyllipoteichoic acid (n=24), linked, D-alanine substituted | cytosol | - | - | -
stearoyl-lipoteichoic acid synthesis (n=24), linked, N-acetylglucosamine substituted | Stearoyllipoteichoic acid (n=24), linked, unsubstituted + 24 UDP-N-acetyl-alpha-D-glucosamine(2-) ⇌ 24 proton + Stearoyllipoteichoic acid (n=24), linked, N-acetyl-D-glucosamine + 24 UDP | cytosol | 2.7.8.- | HMPREF9585_RS00645 | -
anteisoheptadecanoyl-lipoteichoic acid synthesis (n=24), linked, unsubstituted | 24 CDPglycerol + Diglucosyl-1,2 dianteisoheptadecanoylglycerol ⇌ Anteisoheptadecanoyllipoteichoic acid (n=24), linked, unsubstituted + 24 CMP + 24 proton | cytosol | 2.7.8.12 | - | -
Anteisoheptadecanoyl-lipoteichoic acid synthesis n=24 linked glucose substituted | Anteisoheptadecanoyllipoteichoic acid (n=24), linked, unsubstituted + 24 UDPglucose ⇌ Anteisoheptadecanoyllipoteichoic acid (n=24), linked, glucose substituted + 24 proton + 24 UDP | cytosol | - | - | -
Anteisoheptadecanoyl-lipoteichoic acid synthesis n=24 unlinked D-alanine substituted | Anteisoheptadecanoyllipoteichoic acid (n=24), linked, unsubstituted + 24 D-alanine + 24 ATP → Anteisoheptadecanoyllipoteichoic acid (n=24), linked, D-alanine substituted + 24 AMP + 24 Water + 24 Diphosphate | cytosol | - | - | -
anteisoheptadecanoyl-lipoteichoic acid synthesis (n=24), linked, N-acetylglucosamine substituted | Anteisoheptadecanoyllipoteichoic acid (n=24), linked, unsubstituted + 24 UDP-N-acetyl-alpha-D-glucosamine(2-) ⇌ Anteisoheptadecanoyllipoteichoic acid (n=24), linked, N-acetyl-D-glucosamine + 24 proton + 24 UDP | cytosol | 2.7.8.- | HMPREF9585_RS00645 | -
myristoyl-lipoteichoic acid synthesis (n=24), linked, N-acetylglucosamine substituted | Myristoyllipoteichoic acid (n=24), linked, unsubstituted + 24 UDP-N-acetyl-alpha-D-glucosamine(2-) ⇌ 24 proton + Myristoyllipoteichoic acid (n=24), linked, N-acetyl-D-glucosamine + 24 UDP | cytosol | 2.7.8.- | HMPREF9585_RS00645 | -
palmitoyl-lipoteichoic acid synthesis (n=24), linked, N-acetylglucosamine substituted | Palmitoyllipoteichoic acid (n=24), linked, unsubstituted + 24 UDP-N-acetyl-alpha-D-glucosamine(2-) ⇌ 24 proton + Palmitoyllipoteichoic acid (n=24), linked, N-acetyl-D-glucosamine + 24 UDP | cytosol | 2.7.8.- | HMPREF9585_RS00645 | -
anteisopentadecanoyl-lipoteichoic acid synthesis (n=24), linked, N-acetylglucosamine substituted | Anteisopentadecanoyllipoteichoic acid (n=24), linked, unsubstituted + 24 UDP-N-acetyl-alpha-D-glucosamine(2-) ⇌ Anteisopentadecanoyllipoteichoic acid (n=24), linked, N-acetyl-D-glucosamine + 24 proton + 24 UDP | cytosol | 2.7.8.- | HMPREF9585_RS00645 | -
isotetradecanoyl-lipoteichoic acid synthesis (n=24), linked, N-acetylglucosamine substituted | Isotetradecanoyllipoteichoic acid (n=24), linked, unsubstituted + 24 UDP-N-acetyl-alpha-D-glucosamine(2-) ⇌ 24 proton + Isotetradecanoyllipoteichoic acid (n=24), linked, N-acetyl-D-glucosamine + 24 UDP | cytosol | 2.7.8.- | HMPREF9585_RS00645 | -
isopentadecanoyl-lipoteichoic acid synthesis (n=24), linked, N-acetylglucosamine substituted | Isopentadecanoyllipoteichoic acid (n=24), linked, unsubstituted + 24 UDP-N-acetyl-alpha-D-glucosamine(2-) ⇌ 24 proton + Isopentadecanoyllipoteichoic acid (n=24), linked, N-acetyl-D-glucosamine + 24 UDP | cytosol | 2.7.8.- | HMPREF9585_RS00645 | -
isohexadecanoyl-lipoteichoic acid synthesis (n=24), linked, N-acetylglucosamine substituted | Isohexadecanoyllipoteichoic acid (n=24), linked, unsubstituted + 24 UDP-N-acetyl-alpha-D-glucosamine(2-) ⇌ 24 proton + Isohexadecanoyllipoteichoic acid (n=24), linked, N-acetyl-D-glucosamine + 24 UDP | cytosol | 2.7.8.- | HMPREF9585_RS00645 | -
UDP-N-acetylenolpyruvoylglucosamine reductase | proton + Nicotinamide adenine dinucleotide phosphate - reduced + UDP-N-acetyl-3-O-(1-carboxyvinyl)-D-glucosamine → Nicotinamide adenine dinucleotide phosphate + UDP-N-acetylmuramate | cytosol | 1.1.1.158 | WP_002520584.1 or HMPREF9585_RS10895 | -
UDP-N-acetylmuramoyl-L-alanine synthetase | L-alanine + ATP + UDP-N-acetylmuramate → ADP + proton + hydrogenphosphate + UDP-N-acetylmuramoyl-L-alanine | cytosol | 6.3.2.8 | HMPREF9585_RS02960 or WP_002515672.1 | -
UDP-N-acetylmuramoyl-L-alanyl-D-glutamate synthetase | ATP + D-Glutamate + UDP-N-acetylmuramoyl-L-alanine → ADP + proton + hydrogenphosphate + UDP-N-acetylmuramoyl-L-alanyl-D-glutamate | cytosol | 6.3.2.9 | HMPREF9585_RS02975 | -
UDP-N-acetylmuramoyl-L-alanyl-D-glutamate:L-lysine ligase | ATP + L-lysine + UDP-N-acetylmuramoyl-L-alanyl-D-glutamate ⇌ ADP + proton + hydrogenphosphate + UDP-N-acetylmuramoyl-L-alanyl-alpha-D-glutamyl-L-lysine | cytosol | - | WP_002517401.1 or HMPREF9585_RS05785 | -
UDP-N-acetylmuramoyl-L-alanyl-D-glutamyl-meso-2,6-diaminopimelate synthetase | meso-2,6-Diaminoheptanedioate + ATP + UDP-N-acetylmuramoyl-L-alanyl-D-glutamate → ADP + proton + hydrogenphosphate + UDP-N-acetylmuramoyl-L-alanyl-D-gamma-glutamyl-meso-2,6-diaminopimelate | cytosol | 6.3.2.13 | HMPREF9585_RS02990 | -
UDP-N-acetylmuramoyl-L-alanyl-D-glutamyl-meso-2,6-diaminopimeloyl-D-alanyl-D-alanine synthetase | D-Alanyl-D-alanine + ATP + UDP-N-acetylmuramoyl-L-alanyl-D-gamma-glutamyl-meso-2,6-diaminopimelate → ADP + proton + hydrogenphosphate + UDP-N-acetylmuramoyl-L-alanyl-D-glutamyl-meso-2,6-diaminopimeloyl-D-alanyl-D-alanine | cytosol | 6.3.2.15 | - | -
Undecaprenyl diphosphate synthase | Farnesyl diphosphate + 8 Isopentenyl diphosphate → 8 Diphosphate + Undecaprenyl diphosphate | cytosol | 2.5.1.31 | - | -
URFGTT | 2-Octaprenyl-6-methoxy-1,4-benzoquinone + S-Adenosyl-L-methionine → 2-Octaprenyl-3-methyl-6-methoxy-1,4-benzoquinone + S-Adenosyl-L-homocysteine + proton | cytosol | 2.1.1.- | 765087.3.1297_13.peg | -